One subsystem of AGORA2 Lactococcus lactis subsp lactis KF147, a genome-scale metabolic model of Lactococcus lactis subsp lactis KF147, version 2.01: 23 reactions and 16 genes.
Reactions are grouped by the subsystem they have in other AGORA2 strains.

1. dihydroxy-acid dehydratase (2,3-dihydroxy-3-methylbutanoate), EC 4.2.1.9
   (R)-2,3-Dihydroxy-3-methylbutanoate => 3-methyl-2-oxobutanoate + H2O  (cytoplasm)
   Genes: 684738.3.1284.peg

2. 3-methyl-2-oxobutanoate synthase, EC 2.3.3.13, 4.1.3.12
   3-Carboxy-3-hydroxy-4-methylpentanoate + CoA + H+ <=> 3-methyl-2-oxobutanoate + Acetyl-CoA + H2O  (cytoplasm)
   Genes: 684738.3.1278.peg

3. Valine Transaminase, EC 2.6.1.42, 2.6.1.6
   2-Oxoglutarate + L-valine <=> 3-methyl-2-oxobutanoate + L-glutamate  (cytoplasm)
   Genes: 684738.3.1373_18.peg

4. Isoleucine Transaminase, EC 2.6.1.42
   2-Oxoglutarate + L-isoleucine <=> 3-methyl-2-oxopentanoate + L-glutamate  (cytoplasm)
   Genes: 684738.3.1373_18.peg

5. 2-oxoisovalerate dehydrogenase (acylating; 3-methyl-2-oxopentanoate), EC 1.2.1.25
   3-methyl-2-oxopentanoate + CoA + NAD+ => 2-methylbutanoyl-CoA(4-) + CO2 + NADH  (cytoplasm)

6. Leucine Transaminase, EC 2.6.1.42, 2.6.1.6, 2.6.1.67
   2-Oxoglutarate + L-leucine <=> 4-methyl-2-oxopentanoate + L-glutamate  (cytoplasm)
   Genes: 684738.3.1373_18.peg

7. 2-oxoisovalerate dehydrogenase (acylating; 4-methyl-2-oxopentaoate), EC 1.2.1.25
   4-methyl-2-oxopentanoate + CoA + NAD+ <=> CO2 + Isovaleryl-CoA + NADH  (cytoplasm)

8. (2R,3S)-3-methylmalate:NAD+ oxidoreductase
   D-erythro-3-Methylmalate + NAD+ => 2-Oxobutanoate + CO2 + NADH  (cytoplasm)
   Genes: 684738.3.1279.peg

9. (S)-2-Aceto-2-hydroxybutanoate pyruvate-lyase (carboxylating), EC 2.2.1.6
   2-Oxobutanoate + Hydroxy ethyl Thiamin diphosphate <=> (S)-2-Aceto-2-hydroxybutanoate + Thiamine diphosphate  (cytoplasm)
   Genes: 684738.3.1285_6.peg or 684738.3.1286_7.peg

10. (S)-2-Aceto-2-hydroxybutanoate isomerase, EC 1.1.1.86, 5.4.99.3
   (S)-2-Aceto-2-hydroxybutanoate <=> (R)-3-Hydroxy-3-methyl-2-oxopentanoate  (cytoplasm)
   Genes: LLKF_RS06410

11. (R)-2,3-Dihydroxy-3-methylpentanoate:NADP+ oxidoreductase, EC 1.1.1.86
   (R)-2,3-Dihydroxy-3-methylpentanoate + NADP+ <=> (R)-3-Hydroxy-3-methyl-2-oxopentanoate + H+ + NADPH  (cytoplasm)
   Genes: LLKF_RS06410

12. ketol-acid reductoisomerase (2-Acetolactate), EC 1.1.1.86
   (S)-2-Aceto-2-hydroxybutanoate + H+ + NADPH <=> (R)-2,3-Dihydroxy-3-methylpentanoate + NADP+  (cytoplasm)
   Genes: 684738.3.1287.peg

13. Dihydroxy-acid dehydratase (2,3-dihydroxy-3-methylpentanoate), EC 4.2.1.9
   (R)-2,3-Dihydroxy-3-methylpentanoate => 3-methyl-2-oxopentanoate + H2O  (cytoplasm)
   Genes: 684738.3.1284.peg

14. pyruvatethiamin diphosphate acetaldehydetransferase, EC 2.2.1.6
   H+ + Pyruvate + Thiamine diphosphate => CO2 + Hydroxy ethyl Thiamin diphosphate  (cytoplasm)
   Genes: LLKF_RS06985 or (LLKF_RS06405 and LLKF_RS06400) or LLKF_RS06130

15. 2-Acetolactate pyruvate-lyase (carboxylating), EC 2.2.1.6
   (S)-2-Acetolactate + Thiamine diphosphate <=> Hydroxy ethyl Thiamin diphosphate + Pyruvate  (cytoplasm)
   Genes: 684738.3.1285_6.peg or 684738.3.1286_7.peg

16. 3-isopropylmalate dehydrogenase (EC 1.1.1.85)
   3-Carboxy-2-hydroxy-4-methylpentanoate + NAD+ <=> 3-Carboxy-4-methyl-2-oxopentanoate + H+ + NADH  (cytoplasm)
   Genes: 684738.3.1279.peg

17. 2-Oxo-4-methyl-3-carboxypentanoate decarboxylation, EC 1.1.1.85
   3-Carboxy-4-methyl-2-oxopentanoate + H+ => 4-methyl-2-oxopentanoate + CO2  (cytoplasm)

18. 3-isopropylmalate dehydratase, EC 4.2.1.33
   3-Carboxy-2-hydroxy-4-methylpentanoate <=> 2-Isopropylmaleate + H2O  (cytoplasm)
   Genes: 684738.3.1281_15.peg or 684738.3.1282_16.peg

19. 2-isopropylmalate hydratase, EC 4.2.1.33
   2-Isopropylmaleate + H2O <=> 3-Carboxy-3-hydroxy-4-methylpentanoate  (cytoplasm)
   Genes: 684738.3.1281_15.peg or 684738.3.1282_16.peg

20. ketol-acid reductoisomerase (2,3-dihydroxy-3-methylbutanoate), EC 1.1.1.86
   (R)-2,3-Dihydroxy-3-methylbutanoate + NADP+ <=> (S)-2-Acetolactate + H+ + NADPH  (cytoplasm)
   Genes: 684738.3.1287.peg

21. (S)-2-Acetolactate isomerase, EC 5.4.99.3, 1.1.1.86
   (S)-2-Acetolactate <=> 2-Oxo-3-hydroxyisovalerate  (cytoplasm)
   Genes: 684738.3.1287.peg

22. ketol-acid reductoisomerase (2,3-dihydroxy-3-methylbutanoate), EC 1.1.1.86
   (R)-2,3-Dihydroxy-3-methylbutanoate + NADP+ <=> 2-Oxo-3-hydroxyisovalerate + H+ + NADPH  (cytoplasm)
   Genes: 684738.3.1287.peg

23. 2-Methylacetyl-CoA thiolase, EC 2.3.1.16
   2-methylacetoacetyl-CoA(4-) + CoA => Acetyl-CoA + Propanoyl-CoA  (cytoplasm)
   Genes: LLKF_RS09765 or LLKF_RS08510

Subsystem: Valine, leucine, and isoleucine metabolism